homoserinebiosynthesis in an organism or community that the file does not name
Subsystem of PlantCoreMetabolism v1.3.0 (cropsinsilico/ODE_FBA_Photosynthesis2021), a genome-scale metabolic model of an organism or community that the file does not name. It holds 4 reactions and 7 genes.

1. ASPARTATEKIN-RXN:Aspartate kinase, EC 2.7.2.4
   0.1 H+ + 0.9 ATP + L-ASPARTATE + 0.1 aATP → 0.8 ADP + 0.2 aADP + L-BETA-ASPARTYL-P  (plastid)
   Genes: Glyma.02G066100 or Glyma.19G102100 or Glyma.18G002900 or Glyma.16G147300

2. ASPARTATE-SEMIALDEHYDE-DEHYDROGENASE-RXN:Aspartate-semialdehyde dehydrogenase, EC 1.2.1.11
   H+ + NADPH + L-BETA-ASPARTYL-P → NADP + Pi + L-ASPARTATE-SEMIALDEHYDE  (plastid)
   Genes: Glyma.08G047800

3. HOMOSERDEHYDROG-RXN:Homoserine dehydrogenase, EC 1.1.1.3
   NADPH + H+ + L-ASPARTATE-SEMIALDEHYDE → NADP + HOMO-SER  (plastid)
   Genes: Glyma.07G116600 or Glyma.18G002900 or Glyma.20G053200

4. HOMOSERDEHYDROG-RXN:Homoserine dehydrogenase, EC 1.1.1.3
   L-ASPARTATE-SEMIALDEHYDE + NADH + H+ → HOMO-SER + NAD  (plastid)
   Genes: Glyma.07G116600 or Glyma.18G002900 or Glyma.20G053200

Genes: Glyma.02G066100, Glyma.19G102100, Glyma.18G002900, Glyma.16G147300, Glyma.07G116600, Glyma.20G053200, Glyma.08G047800